De Novo Triacylglycerol Biosynthesis TG(10:0/i-18:0/a-25:0) (SMP0158955)

Organism: Bos taurus
Category: Metabolite Pathway / Metabolic
Propagated by homology from SMP0032252

Summary:
A triglyceride (TG, triacylglycerol, TAG, or triacylglyceride) is an ester derived from glycerol and three fatty acids. Triglycerides are the main constituents of body fat in humans and other animals, as well as vegetable fat. They are also present in the blood to enable the bidirectional transference of adipose fat and blood glucose from the liver, and are a major component of human skin oils. (Wikipedia) De novo biosynthesis of triglycerides is also known as the phosphatidic acid pathway, and it is mainly associated with the liver and adipose tissue. All membrane-localized enzymes are coloured dark green in the image. First, dihydroxyacetone phosphate (or glycerone phosphate) from glycolysis is used by the cytosolic enzyme glycerol-3-phosphate dehydrogenase [NAD(+)] to synthesize sn-glycerol 3-phosphate. Second, the mitochondrial outer membrane enzyme glycerol-3-phosphate acyltransferase esterifies an acyl-group to the sn-1 position of sn-glycerol 3-phosphate to form 1-acyl-sn-glycerol 3-phosphate (lysophosphatidic acid or LPA). The next three steps are localized to the endoplasmic reticulum membrane. The enzyme 1-acyl-sn-glycerol-3-phosphate acyltransferase converts LPA into phosphatidic acid (1,2-diacyl-sn-glycerol 3-phosphate) by esterifying an acyl-group to the sn-2 position of the glycerol backbone. Next, magnesium-dependent phosphatidate phosphatase catalyzes the conversion of phosphatidic acid into diacylglycerol. Last, the enzyme diacylglycerol O-acyltransferase synthesizes triacylglycerol from diacylglycerol and a fatty acyl-CoA.

Proteins:
Glycerol-3-phosphate dehydrogenase [NAD(+)], cytoplasmic (GPD1, Q5EA88)

Metabolites:
Anteisopentacosanoyl-CoA; Coenzyme A; Decanoyl-CoA; DG(10:0/i-18:0/0:0); Dihydroxyacetone phosphate; Glycerol 3-phosphate; Hydrogen Ion; Isooctadecanoyl-CoA; LysoPA(10:0/0:0); NAD; NADH; PA(10:0/i-18:0); Phosphate; TG(10:0/i-18:0/a-25:0); Water

Reactions among these elements:
1. Dihydroxyacetone phosphate + NADH => Glycerol 3-phosphate + NAD; enzyme: Glycerol-3-phosphate dehydrogenase [NAD(+)], cytoplasmic (GPD1)
2. Decanoyl-CoA + Glycerol 3-phosphate => Coenzyme A + LysoPA(10:0/0:0); enzyme: Glycerol-3-phosphate acyltransferase (GNPAT), glycerol-3-phosphate acyltransferase
3. LysoPA(10:0/0:0) + Isooctadecanoyl-CoA => Coenzyme A + PA(10:0/i-18:0); enzyme: 1-Acyl-sn-glycerol-3-phosphate acyltransferase (AGPAT1)
4. PA(10:0/i-18:0) + Water => DG(10:0/i-18:0/0:0) + Phosphate; enzyme: Phosphatidate phosphatase
5. DG(10:0/i-18:0/0:0) + Anteisopentacosanoyl-CoA => TG(10:0/i-18:0/a-25:0) + Coenzyme A; enzyme: Diacylglycerol O-acyltransferase

References:
PMID 16305752, PMID 16276094, PMID 11860120, PMID 19393038, PMID 11827942, PMID 12077321